One subsystem of Roseibacterium-elongatum (paromita98/RECONSTRUCTION-OF-GENOME-SCALE-METABOLIC-MODEL), a genome-scale metabolic model of Roseicyclus elongatus: 3 reactions and 4 genes.

reaction | equation | compartment | EC | gene rule | PMID
malonyl-CoA carboxy-lyase (acetyl-CoA-forming) | H+ + Malonyl-CoA -> CO2 + Acetyl-CoA | cytosol | 4.1.1.9 | NZ_CP004372_1_2315395_2316645 or NZ_CP004372_1_2865017_2863818 | -
Methylmalonyl-CoA carboxy-lyase | Methylmalonyl-CoA -> CO2 + Propionyl-CoA | cytosol | 4.1.1.9 | NZ_CP004372_1_2315395_2316645 or NZ_CP004372_1_2865017_2863818 | -
methylmalonyl-CoA carboxy-lyase | H+ + L-methylmalonyl-CoA -> CO2 + Propionyl-CoA | cytosol | 4.1.1.9 | NZ_CP004372_1_184036_182570 or NZ_CP004372_1_2315395_2316645 or NZ_CP004372_1_273544_272018 or NZ_CP004372_1_2865017_2863818 | -

Genes: NZ_CP004372_1_2315395_2316645, NZ_CP004372_1_2865017_2863818, NZ_CP004372_1_184036_182570, NZ_CP004372_1_273544_272018

Subsystem: tetracenomycin C biosynthesis